One subsystem of 471876.6 (emmamglass/Bacterial_Pathogens_GENRE_Database), a genome-scale metabolic model of Streptococcus pyogenes NZ131: 5 reactions and 7 genes.
The model file names no subsystems; reactions are grouped by the subsystem or pathway that their identifiers have in BiGG, VMH, KEGG or MetaCyc, so a group may be only a fragment of its pathway.
The model names genes by KEGG entries, such as saga:M5M_08075. These are probably homologs, not this organism's own genes.

reaction | equation | compartment | EC | gene rule | PMID
2-Dehydro-3-deoxy-D-gluconate:NAD+ 5-oxidoreductase | 2-keto-3-deoxygluconate + NAD <-> 2,5-Diketo-3-deoxy-D-gluconate + NADH + H+ | cytosol | 1.1.1.125, 1.1.1.127 | saga:M5M_08075 | -
Ribulose Phosphate 3 Epimerase | L-ribulose-5-phosphate <-> L-Xylulose 5-phosphate | cytosol | 5.-.-.-, 5.1.3.1, 5.1.3.22 | soz:Spy49_0157 or sula:BFU36_07145 | -
GALU | UTP + Glucose-1-phosphate <-> PPi + UDP-glucose | cytosol | 2.7.7.9 | soz:Spy49_0191c or soz:Spy49_1808 | -
3-dehydro-L-gulonate-6-phosphate carboxy-lyase | 3-keto-L-gulonate-6-phosphate + H+ -> CO2 + L-Xylulose 5-phosphate | cytosol | 4.1.1.85 | soz:Spy49_0156 | -
L-ribulose-5-phosphate 4-epimerase | L-ribulose-5-phosphate <-> D-Xylulose5-phosphate | cytosol | 5.1.3.4 | soz:Spy49_0158 | -

Subsystem: Pentose and glucuronate interconversions